Lactobacillus reuteri strain 609l (Tjmoutinho/Lactobacillus): Pantothenate and CoA biosynthesis
Organism: Limosilactobacillus reuteri
11 reactions and 7 genes.
The model file names no subsystems; reactions are grouped by the subsystem or pathway that their identifiers have in BiGG, VMH, KEGG or MetaCyc, so a group may be only a fragment of its pathway.

reaction | equation | compartment | EC | gene rule | PMID
rxn12510_c: ATP:pantothenate 4'-phosphotransferase | ATP + PAN <=> ADP + H+ + 4-phosphopantothenate | cytosol | 2.7.1.33 | 1598_._317_._peg_._937 or 1598_._317_._peg_._937 | -
rxn09177_c: (R)-4'-Phosphopantothenate:L-cysteine ligase | CTP + L-Cysteine + 4-phosphopantothenate => PPi + CMP + 2 H+ + (R)-4'-Phosphopantothenoyl-L-cysteine | cytosol | 6.3.2.5 | 1598_._317_._peg_._1526 | -
rxn03047_c: ATP:pantothenate 4'-phosphotransferase | ATP + N-Pantothenoylcysteine <=> ADP + H+ + (R)-4'-Phosphopantothenoyl-L-cysteine | cytosol | 2.7.1.33 | 1598_._317_._peg_._937 | -
rxn02341_c: N-[(R)-4'-Phosphopantothenoyl]-L-cysteine carboxy-lyase | H+ + (R)-4'-Phosphopantothenoyl-L-cysteine => CO2 + Phosphopantetheine | cytosol | 4.1.1.36 | 1598_._317_._peg_._1526 and 1598_._317_._peg_._1526 | -
rxn02175_c: ATP:pantetheine-4'-phosphate adenylyltransferase | ATP + Phosphopantetheine <=> PPi + Dephospho-CoA | cytosol | 2.7.7.3 | 1598_._317_._peg_._323 | -
rxn00100_c: ATP:dephospho-CoA 3'-phosphotransferase | ATP + Dephospho-CoA => ADP + CoA + H+ | cytosol | 2.7.1.24 | 1598_._317_._peg_._1079 | -
rxn02128_c: ATP:pantothenate 4'-phosphotransferase | ATP + Pantetheine <=> ADP + H+ + Phosphopantetheine | cytosol | 2.7.1.33, 2.7.1.34 | 1598_._317_._peg_._937 | -
rxn06022_c: [Acyl-carrier-protein] 4'-pantetheine-phosphohydrolase | 2 H+ + Phosphopantetheine + apo-ACP => H2O + ACP | cytosol | 3.1.4.14 | - | -
rxn12512_c: (R)-4'-Phosphopantothenate:L-cysteine ligase | ATP + L-Cysteine + 4-phosphopantothenate => PPi + AMP + 2 H+ + (R)-4'-Phosphopantothenoyl-L-cysteine | cytosol | 6.3.2.5, 6.3.2.51 | 1598_._317_._peg_._1526 | -
rxn01790_c: (R)-Pantoate:NADP+ 2-oxidoreductase | NADP + Pantoate <=> NADPH + H+ + 2-Dehydropantoate | cytosol | 1.1.1.169 | (1598_._317_._peg_._107 or 1598_._317_._peg_._815) or (1598_._317_._peg_._107 or 1598_._317_._peg_._815) | -
rxn00912_c: 5,10-Methylenetetrahydrofolate:3-methyl-2-oxobutanoate hydroxymethyltransferase | H2O + 3-Methyl-2-oxobutanoate + 5-10-Methylenetetrahydrofolate <=> Tetrahydrofolate + 2-Dehydropantoate | cytosol | 2.1.2.11 | 1598_._317_._peg_._1226 | -

Genes: 1598_._317_._peg_._1526, 1598_._317_._peg_._1079, 1598_._317_._peg_._323, 1598_._317_._peg_._937, 1598_._317_._peg_._107, 1598_._317_._peg_._815, 1598_._317_._peg_._1226